260223_iJN1463_updated_6 (AzizBenA/iJN1463_plastic_producer): genome-scale metabolic model of Pseudomonas putida KT2440
File 260223_iJN1463_updated_6.sbml in the GitHub repository AzizBenA/iJN1463_plastic_producer.

The model has 2943 reactions, 2162 metabolites and 1462 genes. Metabolites by compartment: cytosol 1347, periplasm 465, extracellular space 350.
The model file names no subsystems; reactions are grouped by the subsystem or pathway that their identifiers have in BiGG, VMH, KEGG or MetaCyc, so a group may be only a fragment of its pathway.

Subsystems (reactions, genes):
- Exchange and demand reactions: 345, 0
- Transport, Inner Membrane: 286, 231
- Transport, Outer Membrane: 168, 38
- Cofactor and Prosthetic Group Biosynthesis: 153, 145
- PHAs Metabolism: 150, 11
- Glycerophospholipid metabolism: 146, 25
- Transport, Outer Membrane Porin: 142, 16
- Fatty Acid Metabolism: 141, 13
- Cell Envelope Biosynthesis: 103, 46
- Nucleotide Salvage Pathway: 94, 52
- Inorganic Ion Transport and Metabolism: 75, 97
- Alternate Carbon Metabolism: 63, 88
- Transport, ABC system: 53, 73
- Membrane Lipid Metabolism: 45, 25
- Arginine and proline metabolism: 40, 51
- Iron uptake and metabolism: 40, 34
- Murein Recycling: 34, 18
- Alginate biosynthesis: 32, 12
- Intracellular demand: 31, 0
- Alternate Carbon and Nitrogen source, Amines and Polyamines Metabolism: 28, 41
- Valine, leucine, and isoleucine metabolism: 25, 20
- Aromatic Compounds Degradation, Toluene Pathway: 25, 16
- Purine and Pyrimidine Biosynthesis: 23, 20
- Aromatic Compounds Degradation, B Ketoadipate pathway: 23, 29
- Reactions with no subsystem: 23, 19
- Lysine metabolism: 21, 18
- Transport, solvent extrusion: 21, 17
- tRNA charging: 21, 22
- Oxidative Phosphorylation: 21, 71
- Alternate Carbon and Nitrogen source, Dipeptide Metabolism: 19, 5
- Methionine Metabolism: 19, 20
- Threonine and Lysine Metabolism: 18, 21
- Histidine metabolism: 18, 18
- Tyrosine, Tryptophan, and Phenylalanine Metabolism: 15, 20
- Cell Envelope Biosynthesis, Lipid A Biosynthesis: 15, 14
- Murein Biosynthesis: 15, 11
- Phenylalanine, tyrosine and tryptophan biosynthesis: 14, 15
- Glycolysis / Gluconeogenesis: 14, 20
- Cell Envelope Biosynthesis, LPS Biosynthesis: 14, 7
- Cysteine Metabolism: 13, 20
- Heavy Metal Tolerance: 13, 12
- Alternate Carbon and Nitrogen source, D Amino acids Metabolism: 12, 5
- Pentose phosphate pathway: 12, 13
- Folate Metabolism: 11, 21
- Glutamate metabolism: 11, 12
- Xenobiotic tolerance: 11, 12
- Cell Envelope Biosynthesis, O antigen Biosynthesis: 11, 13
- Valine, leucine and isoleucine degradation: 10, 7
- Citric Acid Cycle: 9, 17
- Nitrogen metabolism: 9, 8
- Alanine and Aspartate Metabolism: 9, 14
- Transport: 9, 21
- Lipopolysaccharide Biosynthesis / Recycling: 9, 8
- Fatty acid biosynthesis: 9, 7
- Cofactor and Prosthetic Group Biosynthesis, Queuosine biosynthesis: 9, 3
- Glycine and Serine Metabolism: 8, 14
- Starch and sucrose metabolism: 8, 6
- Alternate Carbon, Levulinate Metabolism: 8, 5
- Pyruvate metabolism: 7, 12
- Sulfur metabolism: 7, 8
- Fatty acid activation: 7, 2
- Anaplerotic Reactions: 7, 8
- Cofactor and Prosthetic Group Biosynthesis,  Pyrroloquinoline quinone biosynthesis: 6, 4
- Alternate Carbon: 6, 4
- Alternate Carbon and Nitrogen source, Nucleotide Metabolism: 6, 7
- Porphyrin and chlorophyll metabolism: 6, 6
- Aromatic Compounds Degradation, Nicotinic acid pathway: 6, 7
- Tyrosine metabolism: 5, 5
- Aromatic Compounds Degradation, Phenylacetyl CoA Catabolom: 5, 7
- Pyrimidine catabolism: 5, 5
- Alternate Carbon, Ascorbate and Aldarate Metabolism: 5, 5
- TCA cycle: 5, 6
- Aliphatic open-chain ketones metabolism: 5, 1
- Alternate Carbon and Nitrogen source, Ectoine Metabolism: 4, 6
- Biomass and maintenance functions: 4, 1
- Aromatic Compounds Degradation, Gallic acid Metabolism: 4, 4
- Glyoxylate Metabolism: 4, 4
- Glyoxylate and dicarboxylate metabolism: 4, 5
- Cofactor and Prosthetic Group Biosynthesis, Porphyrin and Chlorophyll Metabolism: 4, 4
- Phosphonate and phosphinate metabolism: 4, 3
- Selenoamino acid metabolism: 4, 4
- Alternate Carbon and Nitrogen source, Hydroxy proline metabolism: 3, 3
- Glycolysis: 3, 5
- Propanoate metabolism: 3, 3
- Aromatic Compound degradation: 3, 3
- Cell Envelope Biosynthesis, Cellulose Metabolism: 3, 5
- Amino Acid Metabolism: 3, 3
- Vitamins and Cofactor Biosynthesis: 3, 3
- Fatty Acid Degradation: 3, 4
- Methylglyoxal Metabolism: 3, 2
- Butanoate metabolism: 3, 3
- Cofactor and Prosthetic Group Biosynthesis, FeS clusters metabolism: 3, 5
- Tryptophan metabolism: 3, 4
- Cofactor and Prosthetic Group Biosynthesis, Terpenoid backbone biosynthesis: 3, 2
- Glycine, serine and threonine metabolism: 3, 2
- Inorganic polyphosphates metabolism: 3, 2
- Other Amino Acid Metabolism: 2, 2
- beta-Alanine metabolism: 2, 3
- ROS Detoxification: 2, 4
- Folate biosynthesis: 2, 2
- C4 photosynthetic carbon assimilation cycle, NADP-ME type: 2, 0
- Purine metabolism: 2, 3
- Glutathione metabolism: 2, 5
- Nucleotide Metabolism: 2, 2
- Cofactor biosynthesis: Vitamin B12: 2, 2
- Gluconeogenesis: 2, 2
- Nucleotides: 2, 3
- Intracellular source/sink: 2, 0
- C4 photosynthetic carbon assimilation cycle, NAD-ME type: 2, 0
- Sulfite metabolism: 1, 3
- type IV lipoteichoic acid biosynthesis (S. pneumoniae): 1, 0
- glycerol degradation I: 1, 0
- sulfoquinovose degradation V: 1, 0
- Formaldehyde Metabolism: 1, 1
- Methane metabolism: 1, 8
- Glycerolipid metabolism: 1, 2
- Terpenoid backbone biosynthesis: 1, 1
- Heme Degradation: 1, 2
- Inositol Metabolism: 1, 1
- Central Metabolism: 1, 2
- Aromatic Acid Breakdown: 1, 1
- Aromatic Compounds Degradation, Homogentisate pathway: 1, 2
- Energy Metabolism: 1, 3
- Cofactor and Prosthetic Group Metabolism: 1, 4
- UREA CYCLE: 1, 8
- Cofactor and Prosthetic Group Biosynthesis, Pantothenate and CoA Biosynthesis: 1, 1
- Fructose and mannose metabolism: 1, 2
- Purine metabolism (De novo): 1, 1
- Alternate Carbon, Butanediol Metabolism: 1, 4
- Redox Metabolism: 1, 2
- Biotin metabolism: 1, 1
- Phenylalanine metabolism: 1, 3
- Pyrimidine metabolism: 1, 1
- itaconate biosynthesis I: 1, 0
- arsenic detoxification (mammals): 1, 0
- Benzoate degradation: 1, 2
- Cofactor and Prosthetic Group Biosynthesis, Thiamine Metabolism: 1, 0

Biomass reaction Biomass P putida KT2440  aa DNA RNA ATP murein FA ions: 0.000223 10-Formyltetrahydrofolate [cytosol] + 0.000223 [2Fe-2S] iron-sulfur cluster [cytosol] + 0.000223 [4Fe-4S] iron-sulfur cluster [cytosol] + 0.000223 5-Methyltetrahydrofolate [cytosol] + 0.000279 Acetyl-CoA [cytosol] + 0.598267 L-Alanine [cytosol] + 0.000223 S-Adenosyl-L-methionine [cytosol] + 0.354251 L-Arginine [cytosol] + 0.158931 L-Asparagine [cytosol] + 0.284685 L-Aspartate [cytosol] + 46.9189 ATP [cytosol] + 0.000223 Biotinyl 5 AMP [cytosol] + 0.004226 Calcium [cytosol] + 0.000223 Chorismate [cytosol] + 0.004226 Chloride [cytosol] + 0.000167 Coenzyme A [cytosol] + 0.002817 Co2+ [cytosol] + 0.159783 CTP [cytosol] + 0.002817 Copper [cytosol] + 0.055652 L-Cysteine [cytosol] + 0.010804 DATP [cytosol] + 0.01721 DCTP [cytosol] + 0.017423 DGTP [cytosol] + 0.010854 DTTP [cytosol] + 0.000223 Flavin adenine dinucleotide oxidized [cytosol] + 0.00634 Fe2+ [cytosol] + 0.00634 Iron (Fe3+) [cytosol] + 0.251507 L-Glutamine [cytosol] + 0.301809 L-Glutamate [cytosol] + 0.431309 Glycine [cytosol] + 0.210704 GTP [cytosol] + 41.3974 H2O [cytosol] + 0.000223 Heme O [cytosol] + 0.126289 L-Histidine [cytosol] + 0.244551 L-Isoleucine [cytosol] + 0.158509 Potassium [cytosol] + 0.628769 L-Leucine [cytosol] + 3e-06 Lipoate (protein bound) [cytosol] + 0.180336 L-Lysine [cytosol] + 3.1e-05 Malonyl CoA [cytosol] + 0.122008 L-Methionine [cytosol] + 0.007044 Magnesium [cytosol] + 0.000223 5,10-Methylenetetrahydrofolate [cytosol] + 0.002817 Molybdate [cytosol] + 0.012699 Two disacharide linked murein units, pentapeptide crosslinked tetrapeptide (A2pm->D-ala) (middle of chain) [periplasm] + 0.003522 Sodium [cytosol] + 0.001786 Nicotinamide adenine dinucleotide [cytosol] + 4.4e-05 Nicotinamide adenine dinucleotide - reduced [cytosol] + 0.000111 Nicotinamide adenine dinucleotide phosphate [cytosol] + 0.000335 Nicotinamide adenine dinucleotide phosphate - reduced [cytosol] + 0.010567 Ammonium [cytosol] + 0.002817 Nickel [cytosol] + 0.00858 Phosphatidylethanolamine (dihexadecanoyl, n-C16:0) [cytosol] + 0.042623 Phosphatidylethanolamine (dihexadec-9enoyl, n-C16:1) [cytosol] + 0.002855 Phosphatidylethanolamine (dioctadecanoyl, n-C18:0) [cytosol] + 0.019426 Phosphatidylethanolamine (dioctadec-11-enoyl, n-C18:1) [cytosol] + 0.004743 Phosphatidylglycerol (dihexadecanoyl, n-C16:0) [cytosol] + 0.023561 Phosphatidylglycerol (dihexadec-9-enoyl, n-C16:1) [cytosol] + 0.001578 Phosphatidylglycerol (dioctadecanoyl, n-C18:0) [cytosol] + 0.010738 Phosphatidylglycerol (dioctadec-11-enoyl, n-C18:1) [cytosol] + 0.191038 L-Phenylalanine [cytosol] + 0.000223 Protoheme [cytosol] + 0.011635 Phospho 6 heptosyl 1 3 ethanolaminephosphate 2 phospho 4 heptosyl 1 5 kdo2 lipidA [cytosol] + 0.26328 L-Proline [cytosol] + 0.03327 Putrescine [cytosol] + 0.000223 Pyridoxal 5'-phosphate [cytosol] + 0.000223 Ubiquinol-8 [cytosol] + 0.000223 Riboflavin [cytosol] + 0.301274 L-Serine [cytosol] + 0.000223 Siroheme [cytosol] + 0.003522 Sulfate [cytosol] + 9.8e-05 Succinyl-CoA [cytosol] + 0.000223 5,6,7,8-Tetrahydrofolate [cytosol] + 0.256324 L-Threonine [cytosol] + 0.077592 L-Tryptophan [cytosol] + 0.135921 L-Tyrosine [cytosol] + 5.5e-05 Undecaprenyl diphosphate [cytosol] + 0.143215 UTP [cytosol] + 0.389034 L-Valine [cytosol] + 0.002817 Zinc [cytosol] => 46.7502 ADP [cytosol] + 46.7502 H+ [cytosol] + 46.7467 Phosphate [cytosol] + 0.73868 Diphosphate [cytosol]

Biomass reaction Biomass P putida KT2440  aa DNA RNA ATP murein FA ions soluble: 0.000223 10-Formyltetrahydrofolate [cytosol] + 0.000223 [2Fe-2S] iron-sulfur cluster [cytosol] + 0.000223 [4Fe-4S] iron-sulfur cluster [cytosol] + 0.000223 5-Methyltetrahydrofolate [cytosol] + 0.000279 Acetyl-CoA [cytosol] + 0.000223 Adenosylcobalamin [cytosol] + 0.598267 L-Alanine [cytosol] + 0.000223 S-Adenosyl-L-methionine [cytosol] + 0.354251 L-Arginine [cytosol] + 0.158931 L-Asparagine [cytosol] + 0.284685 L-Aspartate [cytosol] + 46.9189 ATP [cytosol] + 0.000223 Bis-molybdopterin guanine dinucleotide [cytosol] + 0.000223 Biotinyl 5 AMP [cytosol] + 0.004226 Calcium [cytosol] + 0.000223 Chorismate [cytosol] + 0.004226 Chloride [cytosol] + 1.8e-05 Cardiolipin (tetratetradecanoyl, n-C14:0) [periplasm] + 0.000578 Cardiolipin (tetrahexadecanoyl, n-C16:0) [periplasm] + 0.002873 Cardiolipin (tetrahexadec-9-enoyl, n-C16:1) [periplasm] + 0.000192 Cardiolipin (tetraoctadecanoyl, n-C18:0) [periplasm] + 0.001309 Cardiolipin (tetraoctadec-11-enoyl, n-C18:1) [periplasm] + 0.000167 Coenzyme A [cytosol] + 0.002817 Co2+ [cytosol] + 0.00041 Cyclopropane phosphatidylethanolamine (dihexadec-9,10-cyclo-anoyl, n-C16:0 cyclo) [cytosol] + 0.000226 Cyclopropane phosphatidylglycerol (dihexadec-9,10-cyclo-anoyl, n-C16:0 cyclo) [cytosol] + 0.159783 CTP [cytosol] + 0.002817 Copper [cytosol] + 0.055652 L-Cysteine [cytosol] + 0.010804 DATP [cytosol] + 0.01721 DCTP [cytosol] + 0.017423 DGTP [cytosol] + 0.010854 DTTP [cytosol] + 0.000223 Flavin adenine dinucleotide oxidized [cytosol] + 0.00634 Fe2+ [cytosol] + 0.00634 Iron (Fe3+) [cytosol] + 0.251507 L-Glutamine [cytosol] + 0.301809 L-Glutamate [cytosol] + 0.431309 Glycine [cytosol] + 0.000223 Reduced glutathione [cytosol] + 0.210704 GTP [cytosol] + 41.3974 H2O [cytosol] + 0.000223 Heme O [cytosol] + 0.126289 L-Histidine [cytosol] + 0.244551 L-Isoleucine [cytosol] + 0.158509 Potassium [cytosol] + 0.628769 L-Leucine [cytosol] + 0.000223 Lipoate (protein bound) [cytosol] + 0.008696 Lipopolysacharide LPS from P putida KT2440 [extracellular space] + 0.180336 L-Lysine [cytosol] + 3.1e-05 Malonyl CoA [cytosol] + 0.122008 L-Methionine [cytosol] + 0.007044 Magnesium [cytosol] + 0.000223 5,10-Methylenetetrahydrofolate [cytosol] + 0.002817 Manganese [cytosol] + 0.002817 Molybdate [cytosol] + 0.000223 Molybdopterin guanine dinucleotide [cytosol] + 0.001979 Two linked disacharide tripeptide murein units (uncrosslinked, middle of chain) [periplasm] + 0.000326 Two disacharide linked murein units, tripeptide crosslinked tetrapeptide (A2pm->D-ala) (middle of chain) [periplasm] + 0.007917 Two linked disacharide tetrapeptide murein units (uncrosslinked, middle of chain) [periplasm] + 0.002941 Two disacharide linked murein units, tetrapeptide corsslinked tetrapeptide (A2pm->D-ala) (middle of chain) [periplasm] + 6.6e-05 Three disacharide linked murein units (tetrapeptide crosslinked tetrapeptide (A2pm->D-ala) & tetrapeptide corsslinked tetrapeptide (A2pm->D-ala)) (middle of chain) [periplasm] + 0.003522 Sodium [cytosol] + 0.001786 Nicotinamide adenine dinucleotide [cytosol] + 4.4e-05 Nicotinamide adenine dinucleotide - reduced [cytosol] + 0.000111 Nicotinamide adenine dinucleotide phosphate [cytosol] + 0.000335 Nicotinamide adenine dinucleotide phosphate - reduced [cytosol] + 0.010567 Ammonium [cytosol] + 0.002817 Nickel [cytosol] + 0.000251 Phosphatidylethanolamine (ditetradecanoyl, n-C14:0) [cytosol] + 0.007882 Phosphatidylethanolamine (dihexadecanoyl, n-C16:0) [cytosol] + 0.039155 Phosphatidylethanolamine (dihexadec-9enoyl, n-C16:1) [cytosol] + 0.002622 Phosphatidylethanolamine (dioctadecanoyl, n-C18:0) [cytosol] + 0.017845 Phosphatidylethanolamine (dioctadec-11-enoyl, n-C18:1) [cytosol] + 0.000138 Phosphatidylglycerol (ditetradecanoyl, n-C14:0) [cytosol] + 0.004354 Phosphatidylglycerol (dihexadecanoyl, n-C16:0) [cytosol] + 0.021632 Phosphatidylglycerol (dihexadec-9-enoyl, n-C16:1) [cytosol] + 0.001449 Phosphatidylglycerol (dioctadecanoyl, n-C18:0) [cytosol] + 0.009859 Phosphatidylglycerol (dioctadec-11-enoyl, n-C18:1) [cytosol] + 0.191038 L-Phenylalanine [cytosol] + 0.000223 Protoheme [cytosol] + 0.000223 Reduced pyrroloquinoline-quinone [cytosol] + 0.26328 L-Proline [cytosol] + 0.03327 Putrescine [cytosol] + 0.000223 Pyridoxal 5'-phosphate [cytosol] + 0.000223 Pyoverdine P putida specific [extracellular space] + 0.000223 Ubiquinol-8 [cytosol] + 0.000223 Riboflavin [cytosol] + 0.301274 L-Serine [cytosol] + 0.000223 Siroheme [cytosol] + 0.003522 Sulfate [cytosol] + 9.8e-05 Succinyl-CoA [cytosol] + 0.000223 5,6,7,8-Tetrahydrofolate [cytosol] + 0.000223 Tetrahydromonapterin [cytosol] + 0.000223 Thiamine diphosphate [cytosol] + 0.256324 L-Threonine [cytosol] + 0.077592 L-Tryptophan [cytosol] + 0.135921 L-Tyrosine [cytosol] + 5.5e-05 Undecaprenyl diphosphate [cytosol] + 0.143215 UTP [cytosol] + 0.389034 L-Valine [cytosol] + 0.002817 Zinc [cytosol] => 46.7502 ADP [cytosol] + 46.7502 H+ [cytosol] + 46.7467 Phosphate [cytosol] + 0.73868 Diphosphate [cytosol]